One subsystem of blankName (saracardoso/Metabolic_Models), a genome-scale metabolic model of Homo sapiens: 39 reactions and 38 genes.

reaction | equation | compartment | EC | gene rule | PMID
MAR02368 | H+ + linoleoyl-CoA + NADPH + O2 → gamma-linolenoyl-CoA + 2 H2O + NADP+ | cytosol | 1.14.19.3 | FADS2 or FADS1 or FADS3 | -
MAR02371 | gamma-linolenoyl-CoA + H+ + malonyl-CoA → 3-oxo-dihomo-gamma-linolenoyl-CoA + CO2 + CoA | cytosol | 2.3.1.199 | ELOVL5 or ELOVL1 or ELOVL4 or ELOVL3 or ELOVL7 or ELOVL6 or ELOVL2 | 10970790, 10970790
MAR02374 | 3-oxo-dihomo-gamma-linolenoyl-CoA + H+ + NADPH → 3(S)-hydroxy-dihomo-gamma-linolenoyl-CoA + NADP+ | cytosol | - | - | -
MAR02376 | 3(S)-hydroxy-dihomo-gamma-linolenoyl-CoA → H2O + trans-2-cis,cis,cis-8,11,14-eicosatetraenoyl-CoA | cytosol | - | - | -
MAR02378 | H+ + NADPH + trans-2-cis,cis,cis-8,11,14-eicosatetraenoyl-CoA → dihomo-gamma-linolenoyl-CoA + NADP+ | cytosol | 1.3.1.93 | TECR or TECRL | 10970790, 10970790
MAR02380 | dihomo-gamma-linolenoyl-CoA + H+ + NADPH + O2 → arachidonyl-CoA + 2 H2O + NADP+ | cytosol | 1.14.19.- | FADS2 or FADS1 or FADS3 | -
MAR02383 | arachidonyl-CoA + H+ + malonyl-CoA → 3-oxo-docosa-7,10,13,16-all-cis-tetraenoyl-CoA + CO2 + CoA | cytosol | 2.3.1.199 | ELOVL5 or ELOVL1 or ELOVL4 or ELOVL3 or ELOVL7 or ELOVL6 or ELOVL2 | 10970790, 10970790
MAR02387 | 3-oxo-docosa-7,10,13,16-all-cis-tetraenoyl-CoA + H+ + NADPH → 3(S)-hydroxy-docosa-7,10,13,16-all-cis-tetraenoyl-CoA + NADP+ | cytosol | 1.1.1.330 | HSD17B12 | 10970790, 10970790
MAR02389 | 3(S)-hydroxy-docosa-7,10,13,16-all-cis-tetraenoyl-CoA → (2E,7Z,10Z,13Z,16Z)-docosapentaenoyl-CoA + H2O | cytosol | 4.2.1.134 | HACD3 or HIGD2A or HACD1 or HACD4 or HACD2 | 10970790, 10970790
MAR02391 | (2E,7Z,10Z,13Z,16Z)-docosapentaenoyl-CoA + H+ + NADPH → (7Z,10Z,13Z,16Z)-docosatetraenoyl-CoA + NADP+ | cytosol | - | - | -
MAR02393 | (7Z,10Z,13Z,16Z)-docosatetraenoyl-CoA + H+ + NADPH + O2 → (4Z,7Z,10Z,13Z,16Z)-docosapentaenoyl-CoA + 2 H2O + NADP+ | cytosol | - | - | -
MAR02395 | (7Z,10Z,13Z,16Z)-docosatetraenoyl-CoA + H+ + malonyl-CoA → 3-oxo-tetracosa-9,12,15,18-all-cis-tetraenoyl-CoA + CO2 + CoA | cytosol | 2.3.1.199 | ELOVL5 or ELOVL1 or ELOVL4 or ELOVL3 or ELOVL7 or ELOVL6 or ELOVL2 | -
MAR02397 | 3-oxo-tetracosa-9,12,15,18-all-cis-tetraenoyl-CoA + H+ + NADPH → 3(S)-hydroxy-tetracosa-12,15,18,21-all-cis-tetraenoyl-CoA + NADP+ | cytosol | 1.1.1.330 | HSD17B12 | 10970790, 10970790
MAR02399 | 3(S)-hydroxy-tetracosa-12,15,18,21-all-cis-tetraenoyl-CoA → 2-trans-9,12,15,18-all-cis-tetracosapentaenoyl-CoA + H2O | cytosol | 4.2.1.134 | HACD3 or HIGD2A or HACD1 or HACD4 or HACD2 | 10970790, 10970790
MAR02401 | 2-trans-9,12,15,18-all-cis-tetracosapentaenoyl-CoA + H+ + NADPH → (9Z,12Z,15Z,18Z)-tetracosatetraenoyl-CoA + NADP+ | cytosol | 1.3.1.93 | TECR or TECRL | 10970790, 10970790
MAR02403 | (9Z,12Z,15Z,18Z)-tetracosatetraenoyl-CoA + H+ + NADPH + O2 → (6Z,9Z,12Z,15Z,18Z)-tetracosapentaenoyl-CoA + 2 H2O + NADP+ | cytosol | - | - | - Closed in the default model.
MAR02415 | dihomo-gamma-linolenoyl-CoA + H+ + malonyl-CoA → 3-oxo-docosa-cis,cis,cis-10,13,16-trienoyl-CoA + CO2 + CoA | cytosol | 2.3.1.199 | ELOVL5 or ELOVL1 or ELOVL4 or ELOVL3 or ELOVL7 or ELOVL6 or ELOVL2 | 10970790, 10970790
MAR02417 | 3-oxo-docosa-cis,cis,cis-10,13,16-trienoyl-CoA + H+ + NADPH → 3(S)-hydroxy-10,13,16-all-cis-docosatrienoyl-CoA + NADP+ | cytosol | 1.1.1.330 | HSD17B12 | 10970790, 10970790
MAR02419 | 3(S)-hydroxy-10,13,16-all-cis-docosatrienoyl-CoA → H2O + trans,cis,cis,cis-2,10,13,16-docosatetraenoyl-CoA | cytosol | 4.2.1.134 | HACD3 or HIGD2A or HACD1 or HACD4 or HACD2 | 10970790, 10970790
MAR02421 | H+ + NADPH + trans,cis,cis,cis-2,10,13,16-docosatetraenoyl-CoA → 10,13,16-docosatrienoyl-CoA + NADP+ | cytosol | 1.3.1.93 | TECR or TECRL | 10970790, 10970790
MAR02408 | (6Z,9Z,12Z,15Z,18Z)-tetracosapentaenoyl-CoA + O2 → H2O2 + trans-2-all-cis-6,9,12,15,18-tetracosahexaenoyl-CoA | peroxisome | 1.3.3.6 | ACOX3 or ACOX1 | 11734209, 11734209
MAR02409 | H2O + trans-2-all-cis-6,9,12,15,18-tetracosahexaenoyl-CoA → 3(S)-hydroxy-tetracosa-6,9,12,15,18-all-cis-pentaenoyl-CoA | peroxisome | 4.2.1.17 | HADHA and EHHADH and ECI1 and ECI2 | 11734209, 11734209
MAR02410 | 3(S)-hydroxy-tetracosa-6,9,12,15,18-all-cis-pentaenoyl-CoA + NAD+ → 3-oxo-all-cis-6,9,12,15,18-tetracosapentaenoyl-CoA + H+ + NADH | peroxisome | 1.1.1.35, 1.1.1.211 | ACAA1 and EHHADH and HSD17B4 | 11734209, 11734209
MAR02411 | 3-oxo-all-cis-6,9,12,15,18-tetracosapentaenoyl-CoA + CoA → (4Z,7Z,10Z,13Z,16Z)-docosapentaenoyl-CoA + acetyl-CoA | peroxisome | 2.3.1.16 | ACAA1 and MYO5B | 11734209, 11734209
MAR02423 | H+ + linoleoyl-CoA + malonyl-CoA → 3-oxoeicosa-cis,cis-11,14-dienoyl-CoA + CO2 + CoA | cytosol | 2.3.1.199 | ELOVL5 or ELOVL1 or ELOVL4 or ELOVL3 or ELOVL7 or ELOVL6 or ELOVL2 | 10970790, 10970790
MAR02426 | 3-oxoeicosa-cis,cis-11,14-dienoyl-CoA + H+ + NADPH → (3S)-hydroxy-eicosa-cis,cis-11,14-dienoyl-CoA + NADP+ | cytosol | 1.1.1.330 | HSD17B12 | 10970790, 10970790
MAR02428 | (3S)-hydroxy-eicosa-cis,cis-11,14-dienoyl-CoA → H2O + trans,cis,cis-2,11,14-eicosatrienoyl-CoA | cytosol | 4.2.1.134 | HACD3 or HIGD2A or HACD1 or HACD4 or HACD2 | 10970790, 10970790
MAR02430 | H+ + NADPH + trans,cis,cis-2,11,14-eicosatrienoyl-CoA → (11Z,14Z)-eicosadienoyl-CoA + NADP+ | cytosol | 1.3.1.93 | TECR or TECRL | 10970790, 10970790
MAR02433 | (11Z,14Z)-eicosadienoyl-CoA + H+ + malonyl-CoA → 3-oxodocasa-cis,cis-13,16-dienoyl-CoA + CO2 + CoA | cytosol | 2.3.1.199 | ELOVL5 or ELOVL1 or ELOVL4 or ELOVL3 or ELOVL7 or ELOVL6 or ELOVL2 | 10970790, 10970790
MAR02434 | 3-oxodocasa-cis,cis-13,16-dienoyl-CoA + H+ + NADPH → (3S)-hydroxy-docasa-cis,cis-13,16-dienoyl-CoA + NADP+ | cytosol | 1.1.1.330 | HSD17B12 | 10970790, 10970790
MAR02435 | (3S)-hydroxy-docasa-cis,cis-13,16-dienoyl-CoA → H2O + trans,cis,cis-2,13,16-docasatrienoyl-CoA | cytosol | 4.2.1.134 | HACD3 or HIGD2A or HACD1 or HACD4 or HACD2 | 10970790, 10970790
MAR02436 | H+ + NADPH + trans,cis,cis-2,13,16-docasatrienoyl-CoA → (13Z,16Z)-docosadienoyl-CoA + NADP+ | cytosol | 1.3.1.93 | TECR or TECRL | 10970790, 10970790
MAR03452 | FAD + gamma-linolenoyl-CoA → (2E,6Z,9Z,12Z)-octadecatetraenoyl-CoA + FADH2 | mitochondria | 1.3.8.7, 1.3.8.8, 1.3.8.9, 1.3.99.- | ACADVL or ACADL or ACADM or ACAD9 | 10407780, 7775433
MAR03453 | (2E,6Z,9Z,12Z)-octadecatetraenoyl-CoA + H2O → 3(S)-hydroxy-(6Z,9Z,12Z)-octadecatrienoyl-CoA | mitochondria | 4.2.1.17 | HADHA and EHHADH and ECHS1 | 10407780, 7775433
MAR03454 | 3(S)-hydroxy-(6Z,9Z,12Z)-octadecatrienoyl-CoA + NAD+ ⇌ 3-oxo-(6Z,9Z,12Z)-octadecatrienoyl-CoA + H+ + NADH | mitochondria | 1.1.1.35, 1.1.1.211 | HSD17B10 and HADHA and HADH | 10407780, 7775433
MAR03455 | (4Z,7Z,10Z)-hexadecatrienoyl-CoA + acetyl-CoA ⇌ 3-oxo-(6Z,9Z,12Z)-octadecatrienoyl-CoA + CoA | mitochondria | 2.3.1.16, 1.1.1.211 | HADHA and HADHB and ACAA2 | 10407780, 7775433
MAR03456 | (4Z,7Z,10Z)-hexadecatrienoyl-CoA + O2 → (2E,4Z,7Z,10Z)-hexadecatetraenoyl-CoA + H2O2 | mitochondria | 1.3.8.7, 1.3.8.8, 1.3.8.9, 1.3.99.- | ACADVL or ACADL or ACADM or ACAD9 | 10407780, 7775433
MAR03457 | (2E,4Z,7Z,10Z)-hexadecatetraenoyl-CoA + H+ + NADPH ⇌ (3Z,7Z,10Z)-hexadecatrienoyl-CoA + NADP+ | mitochondria | 1.3.1.34 | DECR1 or DECR2 | 10407780, 7775433
MAR03458 | (3Z,7Z,10Z)-hexadecatrienoyl-CoA → trans,cis,cis-2,7,10-hexadecatrienoyl-CoA | mitochondria | 5.3.3.8 | ECI1 or ECI2 | 10407780, 7775433

Subsystem: Omega-6 fatty acid metabolism